adenosine ribonucleotides de novo biosynthesis in Ectocarpus
Subsystem of 16bestgem Ectocarpus sp7, a genome-scale metabolic model of Ectocarpus. It holds 3 reactions and 44 genes.

1. ATP:AMP phosphotransferase
   ATP + AMP <=> 2 ADP  (cytosol)
   Genes: (Ec_01_006820_1 and Ec_01_006820_3 and Ec_01_006820_2) or (Ec_02_003190_1) or (Ec_12_005110_1) or (Ec_12_002060_2 and Ec_12_002060_1) or (Ec_10_005390_1) or (Ec_16_005090_1) or (Ec_19_004940_1) or (Ec_07_003680_1) or (Ec_15_000120_1) or (Ec_02_005300_1) or (Ec_07_000140_3 and Ec_07_000140_2 and Ec_07_000140_1) or (Ec_01_009240_1) or (Ec_26_004110_1) or (Ec_22_002830_1) or (Ec_27_005820_1) or (Ec_18_003910_1) or (Ec_01_009220_1 and Ec_01_009230_1) or (Ec_16_000020_1 and Ec_16_000020_2) or (Ec_01_009220_1) or (Ec_25_000070_1) or (Ec_07_000140_1) or (Ec_03_003430_2 and Ec_03_003430_1) or (Ec_11_004880_2 and Ec_11_004880_1) or (Ec_01_010240_2 and Ec_01_010240_1) or (Ec_09_004390_2 and Ec_09_004390_1) or (Ec_12_002090_1) or (Ec_01_001830_1) or (Ec_26_004110_2) or (Ec_26_004110_1 and Ec_26_004110_2) or (Ec_01_009230_1) or (Ec_06_003080_1) or (Ec_01_006380_3 and Ec_01_006380_1) or (Ec_07_000140_3 and Ec_07_000140_2 and Ec_07_000140_1 and Ec_06_003080_1)

2. IMP:L-aspartate ligase (GDP-forming)
   IMP + L-aspartate + GTP => N6-(1,2-dicarboxyethyl)AMP + phosphate + GDP + 2 H+  (cytosol)
   Genes: Ec_11_002310_1

3. N6-(1,2-Dicarboxyethyl)AMP AMP-lyase
   N6-(1,2-dicarboxyethyl)AMP => AMP + fumarate  (cytosol)
   Genes: (Ec_12_002420_1) or (Ec_11_002070_1) or (Ec_12_002415_1)